A KEGG organism pathway
Organism: Glutamicibacter protophormiae (Prokaryotes > Bacteria > Actinomycetota > Glutamicibacter)
Projected from a reference pathway through KEGG orthologs, so not all of it need apply to this organism.
Only part of this genome's gene assignments is listed here.

[Reaction sequence 1 (genes listed for only part of it)]
1) trans-Cinnamate => cis-3-(3-Carboxyethenyl)-3,5-cyclohexadiene-1,2-diol. trans-Cinnamate + Oxygen + NADH + H+ <=> cis-3-(3-Carboxyethenyl)-3,5-cyclohexadiene-1,2-diol + NAD+ (R06783, EC 1.14.12.19). Catalysed by 3-phenylpropionate/trans-cinnamate dioxygenase ferredoxin reductase component: JQN66_06685, JQN66_13890, JQN66_14200, JQN66_15815, JQN66_17605.
2) cis-3-(3-Carboxyethenyl)-3,5-cyclohexadiene-1,2-diol => trans-2,3-Dihydroxycinnamate. Reaction R06785.
3) From the substrate of step 1: trans-Cinnamate => trans-3-Hydroxycinnamate. Reaction R06781.
4) trans-3-Hydroxycinnamate => trans-2,3-Dihydroxycinnamate. trans-3-Hydroxycinnamate + Oxygen + NADH + H+ <=> trans-2,3-Dihydroxycinnamate + H2O + NAD+ (R06787, EC 1.14.13.127). Catalysed by 3-(3-hydroxy-phenyl)propionate hydroxylase: JQN66_16335, JQN66_16395, JQN66_17525.
5) trans-2,3-Dihydroxycinnamate => 2-Hydroxy-6-ketononatrienedioate. trans-2,3-Dihydroxycinnamate + Oxygen <=> 2-Hydroxy-6-ketononatrienedioate (R06788, EC 1.13.11.16). Catalysed by 2,3-dihydroxyphenylpropionate 1,2-dioxygenase: JQN66_16360.
6) 2-Hydroxy-6-ketononatrienedioate => 2-Hydroxy-2,4-pentadienoate. 2-Hydroxy-6-ketononatrienedioate + H2O <=> 2-Hydroxy-2,4-pentadienoate + Fumarate (R06789, EC 3.7.1.14). Catalysed by 2-hydroxy-6-oxonona-2,4-dienedioate hydrolase: JQN66_16355.
7) 2-Hydroxy-2,4-pentadienoate => 4-Hydroxy-2-oxopentanoate. 2-Hydroxy-2,4-pentadienoate + H2O <=> 4-Hydroxy-2-oxopentanoate (R02601, EC 4.2.1.80). Catalysed by 2-keto-4-pentenoate hydratase: JQN66_14380, JQN66_16350, mhpD (JQN66_16625).
8) 4-Hydroxy-2-oxopentanoate => Acetaldehyde. Acetaldehyde + Pyruvate <=> 4-Hydroxy-2-oxopentanoate (R00750, EC 4.1.3.39). Catalysed by 4-hydroxy 2-oxovalerate aldolase: dmpG (JQN66_16635).
9) Acetaldehyde => Acetyl-CoA. Acetaldehyde + CoA + NAD+ <=> Acetyl-CoA + NADH + H+ (R00228, EC 1.2.1.10). Catalysed by acetaldehyde dehydrogenase: JQN66_16630.

[Further reactions]
- Catechol => 2-Hydroxymuconate semialdehyde. Catechol + Oxygen <=> 2-Hydroxymuconate semialdehyde (R00816, EC 1.13.11.2). Catalysed by catechol 2,3-dioxygenase: JQN66_07670.
- 2-Hydroxymuconate <=> gamma-Oxalocrotonate (R03966, EC 5.3.2.6). Catalysed by 4-oxalocrotonate tautomerase: JQN66_14780.
- 4-Methylcatechol => 2-Hydroxy-5-methyl-cis,cis-muconic semialdehyde. 4-Methylcatechol + Oxygen <=> 2-Hydroxy-5-methyl-cis,cis-muconic semialdehyde (R05295, EC 1.13.11.2). Catalysed by catechol 2,3-dioxygenase: JQN66_07670.
- 2-Hydroxy-5-methyl-cis,cis-muconate <=> 2-Oxo-5-methyl-cis-muconate (R05389, EC 5.3.2.6). Catalysed by 4-oxalocrotonate tautomerase: JQN66_14780.
- 2-Hydroxy-5-carboxymethylmuconate semialdehyde => 5-Carboxymethyl-2-hydroxymuconate. 2-Hydroxy-5-carboxymethylmuconate semialdehyde + NAD+ + H2O <=> 5-Carboxymethyl-2-hydroxymuconate + NADH + H+ (R04418, EC 1.2.1.60). Catalysed by 5-carboxymethyl-2-hydroxymuconic-semialdehyde dehydrogenase: hpaE (JQN66_06855).
- 2-Oxo-2,3-dihydrofuran-5-acetate => 3-Oxoadipate. 2-Oxo-2,3-dihydrofuran-5-acetate + H2O <=> 3-Oxoadipate (R02991, EC 3.1.1.24). Catalysed by 3-oxoadipate enol-lactonase / 4-carboxymuconolactone decarboxylase: JQN66_01975.
- Succinate + 2-Hydroxy-2,4-pentadienoate => 2-Hydroxy-6-oxonona-2,4-diene-1,9-dioate. 2-Hydroxy-2,4-pentadienoate + Succinate <=> 2-Hydroxy-6-oxonona-2,4-diene-1,9-dioate + H2O (R02603, EC 3.7.1.14). Catalysed by 2-hydroxy-6-oxonona-2,4-dienedioate hydrolase: JQN66_16355.
- 3,4-Dihydroxybenzoate => 3-Carboxy-cis,cis-muconate. 3,4-Dihydroxybenzoate + Oxygen <=> 3-Carboxy-cis,cis-muconate (R01631, EC 1.13.11.3). Catalysed by protocatechuate 3,4-dioxygenase, alpha subunit: pcaG (JQN66_01985); protocatechuate 3,4-dioxygenase, beta subunit: pcaH (JQN66_01990).
- 3-Carboxy-cis,cis-muconate => 2-Carboxy-2,5-dihydro-5-oxofuran-2-acetate. 2-Carboxy-2,5-dihydro-5-oxofuran-2-acetate <=> 3-Carboxy-cis,cis-muconate (R03307, EC 5.5.1.2). Catalysed by 3-carboxy-cis,cis-muconate cycloisomerase: JQN66_01980.
- 2-Carboxy-2,5-dihydro-5-oxofuran-2-acetate => 2-Oxo-2,3-dihydrofuran-5-acetate. 2-Carboxy-2,5-dihydro-5-oxofuran-2-acetate <=> 2-Oxo-2,3-dihydrofuran-5-acetate + CO2 (R03470, EC 4.1.1.44). Catalysed by 4-carboxymuconolactone decarboxylase: pcaC (JQN66_01970); 3-oxoadipate enol-lactonase / 4-carboxymuconolactone decarboxylase: JQN66_01975.
- 4-Hydroxybenzoate => 3,4-Dihydroxybenzoate. 4-Hydroxybenzoate + Oxygen + NADPH + H+ <=> 3,4-Dihydroxybenzoate + NADP+ + H2O (R01298, EC 1.14.13.2). Catalysed by p-hydroxybenzoate 3-monooxygenase: JQN66_01995.
- 3-Hydroxybenzoate => 3,4-Dihydroxybenzoate. 3-Hydroxybenzoate + Oxygen + NADPH + H+ <=> 3,4-Dihydroxybenzoate + NADP+ + H2O (R01628, EC 1.14.13.23). Catalysed by 3-hydroxybenzoate 4-monooxygenase: JQN66_14315.
- 2,3-Dihydroxytoluene => 2-Hydroxy-6-keto-2,4-heptadienoate. 2,3-Dihydroxytoluene + Oxygen <=> 2-Hydroxy-6-keto-2,4-heptadienoate (R04089, EC 1.13.11.2). Catalysed by catechol 2,3-dioxygenase: JQN66_07670.
- 4-Hydroxyphenylacetate => 3,4-Dihydroxyphenylacetate. 4-Hydroxyphenylacetate + Oxygen + NADH + H+ <=> 3,4-Dihydroxyphenylacetate + NAD+ + H2O (R02698, EC 1.14.14.9). Catalysed by 4-hydroxyphenylacetate 3-monooxygenase: JQN66_14280; anthranilate 3-monooxygenase (FAD) / 4-hydroxyphenylacetate 3-monooxygenase: JQN66_16275.
- 3,4-Dihydroxy-9,10-secoandrosta-1,3,5(10)-triene-9,17-dione => 3-Hydroxy-5,9,17-trioxo-4,5:9,10-disecoandrosta-1(10),2-dien-4-oate. 3,4-Dihydroxy-9,10-secoandrosta-1,3,5(10)-triene-9,17-dione + Oxygen <=> 3-Hydroxy-5,9,17-trioxo-4,5:9,10-disecoandrosta-1(10),2-dien-4-oate (R04597, EC 1.13.11.25). Catalysed by 3,4-dihydroxy-9,10-secoandrosta-1,3,5(10)-triene-9,17-dione 4,5-dioxygenase: JQN66_16975.
- 3-Vinylcatechol => 2-Hydroxy-6-oxoocta-2,4,7-trienoate. 3-Vinylcatechol + Oxygen <=> 2-Hydroxy-6-oxoocta-2,4,7-trienoate (R05404, EC 1.13.11.2). Catalysed by catechol 2,3-dioxygenase: JQN66_07670.
- 3-(3-Hydroxyphenyl)propanoic acid => 3-(2,3-Dihydroxyphenyl)propanoate. 3-(3-Hydroxyphenyl)propanoic acid + Oxygen + NADH + H+ <=> 3-(2,3-Dihydroxyphenyl)propanoate + H2O + NAD+ (R06786, EC 1.14.13.127). Catalysed by 3-(3-hydroxy-phenyl)propionate hydroxylase: JQN66_16335, JQN66_16395, JQN66_17525.
- 3-(2,3-Dihydroxyphenyl)propanoate => 2-Hydroxy-6-oxonona-2,4-diene-1,9-dioate. 3-(2,3-Dihydroxyphenyl)propanoate + Oxygen <=> 2-Hydroxy-6-oxonona-2,4-diene-1,9-dioate (R04376, EC 1.13.11.16). Catalysed by 2,3-dihydroxyphenylpropionate 1,2-dioxygenase: JQN66_16360.
- Phenylpropanoate => cis-3-(Carboxy-ethyl)-3,5-cyclo-hexadiene-1,2-diol. Phenylpropanoate + Oxygen + NADH + H+ <=> cis-3-(Carboxy-ethyl)-3,5-cyclo-hexadiene-1,2-diol + NAD+ (R06782, EC 1.14.12.19). Catalysed by 3-phenylpropionate/trans-cinnamate dioxygenase ferredoxin reductase component: JQN66_06685, JQN66_13890, JQN66_14200, JQN66_15815, JQN66_17605.
- 1-Hydroxymethylnaphthalene => 1-Naphthaldehyde. 1-Hydroxymethylnaphthalene + NAD+ <=> 1-Naphthaldehyde + NADH + H+ (R06917, EC 1.1.1.1). Catalysed by S-(hydroxymethyl)glutathione dehydrogenase / alcohol dehydrogenase: JQN66_16230, JQN66_16245, JQN66_16250; alcohol dehydrogenase, propanol-preferring: adhP (JQN66_00740).
- (2-Naphthyl)methanol => 2-Naphthaldehyde. (2-Naphthyl)methanol + NAD+ <=> 2-Naphthaldehyde + NADH + H+ (R06927, EC 1.1.1.1). Catalysed by S-(hydroxymethyl)glutathione dehydrogenase / alcohol dehydrogenase: JQN66_16230, JQN66_16245, JQN66_16250; alcohol dehydrogenase, propanol-preferring: adhP.

The pathway described above: Degradation of aromatic compounds - Glutamicibacter protophormiae
KEGG pathway gpr01220
Class: Pathway map

[Modules complete in this genome]
- Trans-cinnamate degradation, trans-cinnamate => acetyl-CoA (M00545)
